One subsystem of Path2Models BMID000000142752, a genome-scale metabolic model of Chlamydia trachomatis serovar G (strain G/9301): 2 reactions and 3 genes.
The model assigns no subsystems; reactions are grouped by the KEGG pathway of their KEGG reaction, so a group may be only a fragment of its pathway. Arrows are two-way because the pipeline did not curate directions.

- 2 H(+) + 2-oxoadipate(2-) + Enzyme N6-(lipoyl)lysine <-> CO(2) + [Dihydrolipoyllysine-residue succinyltransferase] S-glutaryldihydrolipoyllysine in the intracellular. 2-Oxoadipate:lipoamde 2-oxidoreductase(decarboxylating and acceptor-succinylating) (EC 1.2.4.2), encoded by CTG9301_00285.
- dihydrolipoylprotein + glutaryl-CoA(5-) <-> CoA + [Dihydrolipoyllysine-residue succinyltransferase] S-glutaryldihydrolipoyllysine in the intracellular. Glutaryl-CoA:dihydrolipoamide S-succinyltransferase (EC 2.3.1.61), encoded by CTG9301_00290 or CTG9301_02070.

Genes: CTG9301_00285, CTG9301_00290, CTG9301_02070

Subsystem: Lysine degradation